One subsystem of Putida_base (Unsaif/metabolic_modelling_advancements), a genome-scale metabolic model of an organism or community that the file does not name: 118 reactions and 23 genes.
The model file names no subsystems; reactions are grouped by the subsystem or pathway that their identifiers have in BiGG, VMH, KEGG or MetaCyc, so a group may be only a fragment of its pathway.

1. 2-acyl-glycerophospho-ethanolamine acyltransferase (n-C14:0)
   2-Acyl-sn-glycero-3-phosphoethanolamine (n-C14:0) + ATP + Tetradecanoate (n-C14:0) => AMP + Phosphatidylethanolamine (ditetradecanoyl, n-C14:0) + Diphosphate  (cytosol)
   Genes: NP_743857.1

2. 2-acyl-glycerophospho-ethanolamine acyltransferase (n-C14:1)
   2-Acyl-sn-glycero-3-phosphoethanolamine (n-C14:1) + ATP + Tetradecenoate (n-C14:1) => AMP + Phosphatidylethanolamine (ditetradec-7-enoyl, n-C14:1) + Diphosphate  (cytosol)
   Genes: NP_743857.1

3. Acyl-(acyl carrier protein):phosphate acyltransferase (C12:0)
   Dodecanoyl-ACP (n-C12:0ACP) + H+ + Phosphate => Acyl carrier protein + Dodecanoly-phosphate (n-C12:0)  (cytosol)
   Genes: NP_744066.1 and NP_744069.1

4. Acyl-phosphate:glycerol-3-phosphate acyltransferase (C12:0)
   Dodecanoly-phosphate (n-C12:0) + Glycerol 3-phosphate => 1-dodecanoyl-sn-glycerol 3-phosphate + H+ + Phosphate  (cytosol)
   Genes: NP_742558.1

5. 1-tetradecanoyl-sn-glycerol 3-phosphate O-acyltransferase (n-C12:0), EC 2.3.1.51
   1-dodecanoyl-sn-glycerol 3-phosphate + Dodecanoyl-ACP (n-C12:0ACP) => Acyl carrier protein + 1,2-didodecanoyl-sn-glycerol 3-phosphate  (cytosol)
   Genes: NP_742228.1 or NP_743999.1

6. CDP-diacylglycerol synthetase (n-C12:0), EC 2.7.7.41
   CTP + H+ + 1,2-didodecanoyl-sn-glycerol 3-phosphate => CDP-1,2-didodecanoylglycerol + Diphosphate  (cytosol)
   Genes: NP_743753.1

7. Phosphatidylglycerol synthase (n-C12:0), EC 2.7.8.5
   CDP-1,2-didodecanoylglycerol + Glycerol 3-phosphate => CMP + H+ + Phosphatidylglycerophosphate (didodecanoyl, n-C12:0)  (cytosol)
   Genes: NP_746217.1

8. Phosphatidylglycerol phosphate phosphatase (n-C14:0), EC 3.1.3.27
   H2O + Phosphatidylglycerophosphate (didodecanoyl, n-C12:0) => Phosphatidylglycerol (didodecanoyl, n-C12:0) + Phosphate  (cytosol)
   Genes: NP_742683.1

9. Phosphatidylserine syntase (n-C12:0), EC 2.7.8.8
   CDP-1,2-didodecanoylglycerol + L-Serine => CMP + H+ + Phosphatidylserine (didodecanoyl, n-C12:0)  (cytosol)
   Genes: NP_745800.1 or NP_746786.1

10. Phosphatidylserine decarboxylase (n-C12:0), EC 4.1.1.65
   H+ + Phosphatidylserine (didodecanoyl, n-C12:0) => CO2 + Phosphatidylethanolamine (didodecanoyl, n-C12:0)  (cytosol)
   Genes: NP_747011.1

11. Phosphatidate phosphatase (n-C12:0)
   H2O + 1,2-didodecanoyl-sn-glycerol 3-phosphate => 1,2-Diacyl-sn-glycerol (didodecanoyl, n-C12:0) + Phosphate  (cytosol)

12. Diacylglycerol kinase (n-C12:0)
   1,2-Diacyl-sn-glycerol (didodecanoyl, n-C12:0) + ATP => ADP + H+ + 1,2-didodecanoyl-sn-glycerol 3-phosphate  (cytosol)
   Genes: NP_743793.1 or NP_744274.3

13. Acyl-(acyl carrier protein):phosphate acyltransferase (C14:0)
   H+ + Myristoyl-ACP (n-C14:0ACP) + Phosphate => Acyl carrier protein + Tetradecanoyl-phosphate (n-C14:0)  (cytosol)
   Genes: NP_744066.1 and NP_744069.1

14. Acyl-phosphate:glycerol-3-phosphate acyltransferase (C14:0)
   Glycerol 3-phosphate + Tetradecanoyl-phosphate (n-C14:0) => 1-tetradecanoyl-sn-glycerol 3-phosphate + H+ + Phosphate  (cytosol)
   Genes: NP_742558.1

15. 1-tetradecanoyl-sn-glycerol 3-phosphate O-acyltransferase (n-C14:0), EC 2.3.1.51
   1-tetradecanoyl-sn-glycerol 3-phosphate + Myristoyl-ACP (n-C14:0ACP) => Acyl carrier protein + 1,2-ditetradecanoyl-sn-glycerol 3-phosphate  (cytosol)
   Genes: NP_742228.1

16. CDP-diacylglycerol synthetase (n-C14:0), EC 2.7.7.41
   CTP + H+ + 1,2-ditetradecanoyl-sn-glycerol 3-phosphate => CDP-1,2-ditetradecanoylglycerol + Diphosphate  (cytosol)

17. Phosphatidylglycerol synthase (n-C14:0)
   CDP-1,2-ditetradecanoylglycerol + Glycerol 3-phosphate => CMP + H+ + Phosphatidylglycerophosphate (ditetradecanoyl, n-C14:0)  (cytosol)

18. Phosphatidylglycerol phosphate phosphatase (n-C14:0)
   H2O + Phosphatidylglycerophosphate (ditetradecanoyl, n-C14:0) => Phosphatidylglycerol (ditetradecanoyl, n-C14:0) + Phosphate  (cytosol)

19. Phosphatidate phosphatase (n-C14:0)
   H2O + 1,2-ditetradecanoyl-sn-glycerol 3-phosphate => 1,2-Diacyl-sn-glycerol (ditetradecanoyl, n-C14:0) + Phosphate  (cytosol)

20. Diacylglycerol kinase (n-C14:0)
   1,2-Diacyl-sn-glycerol (ditetradecanoyl, n-C14:0) + ATP => ADP + H+ + 1,2-ditetradecanoyl-sn-glycerol 3-phosphate  (cytosol)
   Genes: NP_743793.1 or NP_744274.3

21. Acyl-(acyl carrier protein):phosphate acyltransferase (C14:1)
   H+ + Phosphate + Cis-tetradec-7-enoyl-[acyl-carrier protein] (n-C14:1) => Acyl carrier protein + Tetradecanoyl-phosphate (n-C14:1)  (cytosol)
   Genes: NP_744066.1 and NP_744069.1

22. Acyl-phosphate:glycerol-3-phosphate acyltransferase (C14:1)
   Glycerol 3-phosphate + Tetradecanoyl-phosphate (n-C14:1) => 1-tetradec-7-enoyl-sn-glycerol 3-phosphate + H+ + Phosphate  (cytosol)
   Genes: NP_742558.1

23. 1-tetradec-7-enoyl-sn-glycerol 3-phosphate O-acyltransferase (n-C14:1), EC 2.3.1.51
   1-tetradec-7-enoyl-sn-glycerol 3-phosphate + Cis-tetradec-7-enoyl-[acyl-carrier protein] (n-C14:1) => Acyl carrier protein + 1,2-ditetradec-7-enoyl-sn-glycerol 3-phosphate  (cytosol)
   Genes: NP_742228.1

24. CDP-diacylglycerol synthetase (n-C14:1), EC 2.7.7.41
   CTP + H+ + 1,2-ditetradec-7-enoyl-sn-glycerol 3-phosphate => CDP-1,2-ditetradec-7-enoylglycerol + Diphosphate  (cytosol)

25. Phosphatidylglycerol synthase (n-C14:1)
   CDP-1,2-ditetradec-7-enoylglycerol + Glycerol 3-phosphate => CMP + H+ + Phosphatidylglycerophosphate (ditetradec-7-enoyl, n-C14:1)  (cytosol)

26. Phosphatidylglycerol phosphate phosphatase (n-C14:1)
   H2O + Phosphatidylglycerophosphate (ditetradec-7-enoyl, n-C14:1) => Phosphatidylglycerol (ditetradec-7-enoyl, n-C14:1) + Phosphate  (cytosol)

27. Phosphatidate phosphatase (n-C14:1)
   H2O + 1,2-ditetradec-7-enoyl-sn-glycerol 3-phosphate => 1,2-Diacyl-sn-glycerol (ditetradec-7-enoyl, n-C14:1) + Phosphate  (cytosol)

28. Diacylglycerol kinase (n-C14:1)
   1,2-Diacyl-sn-glycerol (ditetradec-7-enoyl, n-C14:1) + ATP => ADP + H+ + 1,2-ditetradec-7-enoyl-sn-glycerol 3-phosphate  (cytosol)
   Genes: NP_743793.1 or NP_744274.3

29. Acyl-(acyl carrier protein):phosphate acyltransferase (C16:0)
   H+ + Palmitoyl-ACP (n-C16:0ACP) + Phosphate => Acyl carrier protein + Hexadecanoyl-phosphate (n-C16:0)  (cytosol)
   Genes: NP_744066.1 and NP_744069.1

30. Acyl-phosphate:glycerol-3-phosphate acyltransferase (C16:0)
   Glycerol 3-phosphate + Hexadecanoyl-phosphate (n-C16:0) => 1-hexadecanoyl-sn-glycerol 3-phosphate + H+ + Phosphate  (cytosol)
   Genes: NP_742558.1

31. 1-hexadecanoyl-sn-glycerol 3-phosphate O-acyltransferase (n-C16:0), EC 2.3.1.51
   1-hexadecanoyl-sn-glycerol 3-phosphate + Palmitoyl-ACP (n-C16:0ACP) => Acyl carrier protein + 1,2-dihexadecanoyl-sn-glycerol 3-phosphate  (cytosol)
   Genes: NP_742228.1 or NP_743878.1 or NP_743999.1

32. CDP-diacylglycerol synthetase (n-C16:0), EC 2.7.7.41
   CTP + H+ + 1,2-dihexadecanoyl-sn-glycerol 3-phosphate => CDP-1,2-dihexadecanoylglycerol + Diphosphate  (cytosol)
   Genes: NP_743753.1

33. Phosphatidylglycerol synthase (n-C16:0), EC 2.7.8.5
   CDP-1,2-dihexadecanoylglycerol + Glycerol 3-phosphate => CMP + H+ + Phosphatidylglycerophosphate (dihexadecanoyl, n-C16:0)  (cytosol)
   Genes: NP_746217.1

34. Phosphatidylglycerol phosphate phosphatase (n-C16:0), EC 3.1.3.27
   H2O + Phosphatidylglycerophosphate (dihexadecanoyl, n-C16:0) => Phosphatidylglycerol (dihexadecanoyl, n-C16:0) + Phosphate  (cytosol)
   Genes: NP_742683.1

35. Phosphatidylserine syntase (n-C16:0), EC 2.7.8.8
   CDP-1,2-dihexadecanoylglycerol + L-Serine => CMP + H+ + Phosphatidylserine (dihexadecanoyl, n-C16:0)  (cytosol)
   Genes: NP_745800.1 or NP_746786.1

36. Phosphatidylserine decarboxylase (n-C16:0), EC 4.1.1.65
   H+ + Phosphatidylserine (dihexadecanoyl, n-C16:0) => CO2 + Phosphatidylethanolamine (dihexadecanoyl, n-C16:0)  (cytosol)
   Genes: NP_747011.1

37. Phosphatidate phosphatase (n-C16:0), EC 3.1.3.4
   H2O + 1,2-dihexadecanoyl-sn-glycerol 3-phosphate => 1,2-Diacyl-sn-glycerol (dihexadecanoyl, n-C16:0) + Phosphate  (cytosol)

38. Diacylglycerol kinase (n-C16:0), EC 2.7.1.107
   1,2-Diacyl-sn-glycerol (dihexadecanoyl, n-C16:0) + ATP => ADP + H+ + 1,2-dihexadecanoyl-sn-glycerol 3-phosphate  (cytosol)
   Genes: NP_743793.1 or NP_744274.3

39. Acyl-(acyl carrier protein):phosphate acyltransferase (C16:1)
   H+ + Cis-hexadec-9-enoyl-[acyl-carrier protein] (n-C16:1) + Phosphate => Acyl carrier protein + Hexadecanoyl-phosphate (n-C16:1)  (cytosol)
   Genes: NP_744066.1 and NP_744069.1

40. Acyl-phosphate:glycerol-3-phosphate acyltransferase (C16:1)
   Glycerol 3-phosphate + Hexadecanoyl-phosphate (n-C16:1) => 1-hexadec-9-enoyl-sn-glycerol 3-phosphate + H+ + Phosphate  (cytosol)
   Genes: NP_742558.1

41. 1-hexadec-7-enoyl-sn-glycerol 3-phosphate O-acyltransferase (n-C16:1), EC 2.3.1.51
   1-hexadec-9-enoyl-sn-glycerol 3-phosphate + Cis-hexadec-9-enoyl-[acyl-carrier protein] (n-C16:1) => Acyl carrier protein + 1,2-dihexadec-9-enoyl-sn-glycerol 3-phosphate  (cytosol)
   Genes: NP_742228.1 or NP_743999.1

42. CDP-diacylglycerol synthetase (n-C16:1), EC 2.7.7.41
   CTP + H+ + 1,2-dihexadec-9-enoyl-sn-glycerol 3-phosphate => CDP-1,2-dihexadec-9-enoylglycerol + Diphosphate  (cytosol)
   Genes: NP_743753.1

43. Phosphatidylglycerol synthase (n-C16:1), EC 2.7.8.5
   CDP-1,2-dihexadec-9-enoylglycerol + Glycerol 3-phosphate => CMP + H+ + Phosphatidylglycerophosphate (dihexadec-9-enoyl, n-C16:1)  (cytosol)
   Genes: NP_746217.1

44. Phosphatidylglycerol phosphate phosphatase (n-C16:1), EC 3.1.3.27
   H2O + Phosphatidylglycerophosphate (dihexadec-9-enoyl, n-C16:1) => Phosphatidylglycerol (dihexadec-9-enoyl, n-C16:1) + Phosphate  (cytosol)
   Genes: NP_742683.1

45. Phosphatidylserine syntase (n-C16:1), EC 2.7.8.8
   CDP-1,2-dihexadec-9-enoylglycerol + L-Serine => CMP + H+ + Phosphatidylserine (dihexadec-9-enoyl, n-C16:1)  (cytosol)
   Genes: NP_745800.1 or NP_746786.1

46. Phosphatidylserine decarboxylase (n-C16:1), EC 4.1.1.65
   H+ + Phosphatidylserine (dihexadec-9-enoyl, n-C16:1) => CO2 + Phosphatidylethanolamine (dihexadec-9enoyl, n-C16:1)  (cytosol)
   Genes: NP_747011.1

47. Acyl-(acyl carrier protein):phosphate acyltransferase (C18:0)
   H+ + Octadecanoyl-ACP (n-C18:0ACP) + Phosphate => Acyl carrier protein + Octadecanoyl-phosphate (n-C18:0)  (cytosol)
   Genes: NP_744066.1 and NP_744069.1

48. Acyl-phosphate:glycerol-3-phosphate acyltransferase (C18:0)
   Glycerol 3-phosphate + Octadecanoyl-phosphate (n-C18:0) => 1-octadecanoyl-sn-glycerol 3-phosphate + H+ + Phosphate  (cytosol)
   Genes: NP_742558.1

49. 1-octadecanoyl-sn-glycerol 3-phosphate O-acyltransferase (n-C18:0), EC 2.3.1.51
   1-octadecanoyl-sn-glycerol 3-phosphate + Octadecanoyl-ACP (n-C18:0ACP) => Acyl carrier protein + 1,2-dioctadecanoyl-sn-glycerol 3-phosphate  (cytosol)
   Genes: NP_742228.1 or NP_743999.1

50. CDP-diacylglycerol synthetase (n-C18:0), EC 2.7.7.41
   CTP + H+ + 1,2-dioctadecanoyl-sn-glycerol 3-phosphate => CDP-1,2-dioctadecanoylglycerol + Diphosphate  (cytosol)
   Genes: NP_743753.1

51. Phosphatidylglycerol synthase (n-C18:0), EC 2.7.8.5
   CDP-1,2-dioctadecanoylglycerol + Glycerol 3-phosphate => CMP + H+ + Phosphatidylglycerophosphate (dioctadecanoyl, n-C18:0)  (cytosol)
   Genes: NP_746217.1

52. Phosphatidylglycerol phosphate phosphatase (n-C18:0), EC 3.1.3.27
   H2O + Phosphatidylglycerophosphate (dioctadecanoyl, n-C18:0) => Phosphatidylglycerol (dioctadecanoyl, n-C18:0) + Phosphate  (cytosol)
   Genes: NP_742683.1

53. Phosphatidylserine syntase (n-C18:0), EC 2.7.8.8
   CDP-1,2-dioctadecanoylglycerol + L-Serine => CMP + H+ + Phosphatidylserine (dioctadecanoyl, n-C18:0)  (cytosol)
   Genes: NP_745800.1 or NP_746786.1

54. Phosphatidylserine decarboxylase (n-C18:0), EC 4.1.1.65
   H+ + Phosphatidylserine (dioctadecanoyl, n-C18:0) => CO2 + Phosphatidylethanolamine (dioctadecanoyl, n-C18:0)  (cytosol)
   Genes: NP_747011.1

55. Phosphatidate phosphatase (n-C18:0)
   H2O + 1,2-dioctadecanoyl-sn-glycerol 3-phosphate => 1,2-Diacyl-sn-glycerol (dioctadecanoyl, n-C18:0) + Phosphate  (cytosol)

56. Diacylglycerol kinase (n-C18:0)
   1,2-Diacyl-sn-glycerol (dioctadecanoyl, n-C18:0) + ATP => ADP + H+ + 1,2-dioctadecanoyl-sn-glycerol 3-phosphate  (cytosol)
   Genes: NP_743793.1 or NP_744274.3

57. Acyl-(acyl carrier protein):phosphate acyltransferase (C18:1)
   H+ + Cis-octadec-11-enoyl-[acyl-carrier protein] (n-C18:1) + Phosphate => Acyl carrier protein + Octadecanoyl-phosphate (n-C18:1)  (cytosol)
   Genes: NP_744066.1 and NP_744069.1

58. Acyl-phosphate:glycerol-3-phosphate acyltransferase (C18:1)
   Glycerol 3-phosphate + Octadecanoyl-phosphate (n-C18:1) => 1-octadec-11-enoyl-sn-glycerol 3-phosphate + H+ + Phosphate  (cytosol)
   Genes: NP_742558.1

59. 1-octadec-7-enoyl-sn-glycerol 3-phosphate O-acyltransferase (n-C18:1), EC 2.3.1.51
   1-octadec-11-enoyl-sn-glycerol 3-phosphate + Cis-octadec-11-enoyl-[acyl-carrier protein] (n-C18:1) => Acyl carrier protein + 1,2-dioctadec-11-enoyl-sn-glycerol 3-phosphate  (cytosol)
   Genes: NP_742228.1 or NP_743999.1

60. CDP-diacylglycerol synthetase (n-C18:1), EC 2.7.7.41
   CTP + H+ + 1,2-dioctadec-11-enoyl-sn-glycerol 3-phosphate => CDP-1,2-dioctadec-11-enoylglycerol + Diphosphate  (cytosol)
   Genes: NP_743753.1

61. Phosphatidylglycerol synthase (n-C18:1), EC 2.7.8.5
   CDP-1,2-dioctadec-11-enoylglycerol + Glycerol 3-phosphate => CMP + H+ + Phosphatidylglycerophosphate (dioctadec-11-enoyl, n-C18:1)  (cytosol)
   Genes: NP_746217.1

62. Phosphatidylglycerol phosphate phosphatase (n-C18:1), EC 3.1.3.27
   H2O + Phosphatidylglycerophosphate (dioctadec-11-enoyl, n-C18:1) => Phosphatidylglycerol (dioctadec-11-enoyl, n-C18:1) + Phosphate  (cytosol)
   Genes: NP_742683.1

63. Phosphatidylserine syntase (n-C18:1), EC 2.7.8.8
   CDP-1,2-dioctadec-11-enoylglycerol + L-Serine => CMP + H+ + Phosphatidylserine (dioctadec-11-enoyl, n-C18:1)  (cytosol)
   Genes: NP_745800.1 or NP_746786.1

64. Phosphatidylserine decarboxylase (n-C18:1), EC 4.1.1.65
   H+ + Phosphatidylserine (dioctadec-11-enoyl, n-C18:1) => CO2 + Phosphatidylethanolamine (dioctadec-11-enoyl, n-C18:1)  (cytosol)
   Genes: NP_747011.1

65. Diacylglycerol kinase (n-C16:1)
   1,2-Diacyl-sn-glycerol (dihexadec-9-enoyl, n-C16:1) + ATP => ADP + H+ + 1,2-dihexadec-9-enoyl-sn-glycerol 3-phosphate  (cytosol)
   Genes: NP_743793.1 or NP_744274.3

66. Diacylglycerol kinase (n-C18:1)
   1,2-Diacyl-sn-glycerol (dioctadec-11-enoyl, n-C18:1) + ATP => ADP + H+ + 1,2-dioctadec-11-enoyl-sn-glycerol 3-phosphate  (cytosol)
   Genes: NP_743793.1 or NP_744274.3

67. Glycerophosphodiester phosphodiesterase (Glycerophosphoethanolamine), EC 3.1.4.46
   Sn-Glycero-3-phosphoethanolamine + H2O => Ethanolamine + Glycerol 3-phosphate + H+  (cytosol)
   Genes: NP_744301.1

68. Glycerol-3-phosphate acyltransferase (C12:0), EC 2.3.1.15
   Dodecanoyl-ACP (n-C12:0ACP) + Glycerol 3-phosphate => 1-dodecanoyl-sn-glycerol 3-phosphate + Acyl carrier protein  (cytosol)
   Genes: NP_743677.1

69. Glycerol-3-phosphate acyltransferase (C16:0), EC 2.3.1.15
   Glycerol 3-phosphate + Palmitoyl-ACP (n-C16:0ACP) => 1-hexadecanoyl-sn-glycerol 3-phosphate + Acyl carrier protein  (cytosol)
   Genes: NP_743677.1

70. Glycerol-3-phosphate acyltransferase (C16:1), EC 2.3.1.15
   Glycerol 3-phosphate + Cis-hexadec-9-enoyl-[acyl-carrier protein] (n-C16:1) => 1-hexadec-9-enoyl-sn-glycerol 3-phosphate + Acyl carrier protein  (cytosol)
   Genes: NP_743677.1

71. Glycerol-3-phosphate acyltransferase (C18:0), EC 2.3.1.15
   Glycerol 3-phosphate + Octadecanoyl-ACP (n-C18:0ACP) => 1-octadecanoyl-sn-glycerol 3-phosphate + Acyl carrier protein  (cytosol)
   Genes: NP_743677.1

72. Glycerol-3-phosphate acyltransferase (C18:1), EC 2.3.1.15
   Glycerol 3-phosphate + Cis-octadec-11-enoyl-[acyl-carrier protein] (n-C18:1) => 1-octadec-11-enoyl-sn-glycerol 3-phosphate + Acyl carrier protein  (cytosol)
   Genes: NP_743677.1

73. Glycerol-3-phosphate dehydrogenase (NAD), EC 1.1.1.94
   Glycerol 3-phosphate + NAD+ <=> Dihydroxyacetone phosphate + H+ + NADH  (cytosol)
   Genes: NP_745054.1

74. Glycerophosphodiester phosphodiesterase (Glycerophosphoglycerol), EC 3.1.4.46
   Glycerophosphoglycerol + H2O => Glycerol + Glycerol 3-phosphate + H+  (cytosol)
   Genes: NP_744301.1

75. Phosphatidylglycerol phosphate phosphatase (periplasm, n-C14:0), EC 3.1.3.27
   H2O + Phosphatidylglycerophosphate (didodecanoyl, n-C12:0) => Phosphatidylglycerol (didodecanoyl, n-C12:0) + Phosphate  (periplasm)
   Genes: NP_742683.1

76. Cardiolipin synthase (periplasmic, n-C12:0)
   2 Phosphatidylglycerol (didodecanoyl, n-C12:0) <=> Cardiolipin (tetradodecanoyl, n-C12:0) + Glycerol  (periplasm)
   Genes: NP_743053.1 or NP_745407.1 or NP_747377.1 or NP_747465.1

77. Cardiolipin hydrolase (periplasm, n-C12:0)
   Cardiolipin (tetradodecanoyl, n-C12:0) + H2O => H+ + 1,2-didodecanoyl-sn-glycerol 3-phosphate + Phosphatidylglycerol (didodecanoyl, n-C12:0)  (periplasm)

78. Phospholipase A2 (phosphatidate, n-C12:0) (periplasm), EC 3.1.1.4
   H2O + 1,2-didodecanoyl-sn-glycerol 3-phosphate => 1-dodecanoyl-sn-glycerol 3-phosphate + Dodecanoate (n-C12:0) + H+  (periplasm)

79. Lysophospholipase L1 (2-acylglycerophosphotidate, n-C12:0) (periplasm), EC 3.1.1.5
   1-dodecanoyl-sn-glycerol 3-phosphate + H2O => Dodecanoate (n-C12:0) + Glycerol 3-phosphate + H+  (periplasm)
   Genes: NP_744467.1

80. Cardiolipin synthase (periplasmic, n-C14:0)
   2 Phosphatidylglycerol (ditetradecanoyl, n-C14:0) <=> Cardiolipin (tetratetradecanoyl, n-C14:0) + Glycerol  (periplasm)
   Genes: NP_743053.1 or NP_745407.1 or NP_747377.1

81. Cardiolipin hydrolase (periplasm, n-C14:0)
   Cardiolipin (tetratetradecanoyl, n-C14:0) + H2O => H+ + 1,2-ditetradecanoyl-sn-glycerol 3-phosphate + Phosphatidylglycerol (ditetradecanoyl, n-C14:0)  (periplasm)

82. Phospholipase A2 (phosphatidate, n-C14:0) (periplasm), EC 3.1.1.4
   H2O + 1,2-ditetradecanoyl-sn-glycerol 3-phosphate => 1-tetradecanoyl-sn-glycerol 3-phosphate + H+ + Tetradecanoate (n-C14:0)  (periplasm)

83. Lysophospholipase L1 (2-acylglycerophosphotidate, n-C14:0) (periplasm), EC 3.1.1.5
   1-tetradecanoyl-sn-glycerol 3-phosphate + H2O => Glycerol 3-phosphate + H+ + Tetradecanoate (n-C14:0)  (periplasm)
   Genes: NP_744467.1

84. Cardiolipin synthase (periplasmic, n-C14:1)
   2 Phosphatidylglycerol (ditetradec-7-enoyl, n-C14:1) <=> Cardiolipin (tetratetradec-7-enoyl, n-C14:1) + Glycerol  (periplasm)
   Genes: NP_743053.1 or NP_745407.1 or NP_747377.1

85. Cardiolipin hydrolase (periplasm, n-C14:1)
   Cardiolipin (tetratetradec-7-enoyl, n-C14:1) + H2O => H+ + 1,2-ditetradec-7-enoyl-sn-glycerol 3-phosphate + Phosphatidylglycerol (ditetradec-7-enoyl, n-C14:1)  (periplasm)

86. Phospholipase A2 (phosphatidate, n-C14:1) (periplasm), EC 3.1.1.4
   H2O + 1,2-ditetradec-7-enoyl-sn-glycerol 3-phosphate => 1-tetradec-7-enoyl-sn-glycerol 3-phosphate + H+ + Tetradecenoate (n-C14:1)  (periplasm)

87. Lysophospholipase L1 (2-acylglycerophosphotidate, n-C14:1) (periplasm), EC 3.1.1.5
   1-tetradec-7-enoyl-sn-glycerol 3-phosphate + H2O => Glycerol 3-phosphate + H+ + Tetradecenoate (n-C14:1)  (periplasm)
   Genes: NP_744467.1

88. Cardiolipin synthase (periplasmic, n-C16:0)
   2 Phosphatidylglycerol (dihexadecanoyl, n-C16:0) <=> Cardiolipin (tetrahexadecanoyl, n-C16:0) + Glycerol  (periplasm)
   Genes: NP_743053.1 or NP_745407.1 or NP_747377.1 or NP_747465.1

89. Cardiolipin hydrolase (periplasm, n-C16:0)
   Cardiolipin (tetrahexadecanoyl, n-C16:0) + H2O => H+ + 1,2-dihexadecanoyl-sn-glycerol 3-phosphate + Phosphatidylglycerol (dihexadecanoyl, n-C16:0)  (periplasm)

90. Phospholipase A2 (phosphatidate, n-C16:0) (periplasm), EC 3.1.1.4
   H2O + 1,2-dihexadecanoyl-sn-glycerol 3-phosphate => 1-hexadecanoyl-sn-glycerol 3-phosphate + H+ + Hexadecanoate (n-C16:0)  (periplasm)

91. Lysophospholipase L1 (2-acylglycerophosphotidate, n-C16:0) (periplasm), EC 3.1.1.5
   1-hexadecanoyl-sn-glycerol 3-phosphate + H2O => Glycerol 3-phosphate + H+ + Hexadecanoate (n-C16:0)  (periplasm)
   Genes: NP_744467.1

92. Cardiolipin synthase (periplasmic, n-C16:1)
   2 Phosphatidylglycerol (dihexadec-9-enoyl, n-C16:1) <=> Cardiolipin (tetrahexadec-9-enoyl, n-C16:1) + Glycerol  (periplasm)
   Genes: NP_743053.1 or NP_745407.1 or NP_747377.1 or NP_747465.1

93. Cardiolipin hydrolase (periplasm, n-C16:1)
   Cardiolipin (tetrahexadec-9-enoyl, n-C16:1) + H2O => H+ + 1,2-dihexadec-9-enoyl-sn-glycerol 3-phosphate + Phosphatidylglycerol (dihexadec-9-enoyl, n-C16:1)  (periplasm)

94. Phospholipase A2 (phosphatidate, n-C16:1) (periplasm)
   H2O + 1,2-dihexadec-9-enoyl-sn-glycerol 3-phosphate => 1-hexadec-9-enoyl-sn-glycerol 3-phosphate + H+ + Hexadecenoate (n-C16:1)  (periplasm)

95. Lysophospholipase L1 (2-acylglycerophosphotidate, n-C16:1) (periplasm)
   1-hexadec-9-enoyl-sn-glycerol 3-phosphate + H2O => Glycerol 3-phosphate + H+ + Hexadecenoate (n-C16:1)  (periplasm)
   Genes: NP_744467.1

96. Cardiolipin synthase (periplasmic, n-C18:0)
   2 Phosphatidylglycerol (dioctadecanoyl, n-C18:0) <=> Cardiolipin (tetraoctadecanoyl, n-C18:0) + Glycerol  (periplasm)
   Genes: NP_743053.1 or NP_745407.1 or NP_747377.1 or NP_747465.1

97. Cardiolipin hydrolase (periplasm, n-C18:0)
   Cardiolipin (tetraoctadecanoyl, n-C18:0) + H2O => H+ + 1,2-dioctadecanoyl-sn-glycerol 3-phosphate + Phosphatidylglycerol (dioctadecanoyl, n-C18:0)  (periplasm)

98. Phosphatidate phosphatase (periplasmic, n-C18:0)
   H2O + 1,2-dioctadecanoyl-sn-glycerol 3-phosphate => 1,2-Diacyl-sn-glycerol (dioctadecanoyl, n-C18:0) + Phosphate  (periplasm)

99. Phospholipase A2 (phosphatidate, n-C18:0) (periplasm), EC 3.1.1.4
   H2O + 1,2-dioctadecanoyl-sn-glycerol 3-phosphate => 1-octadecanoyl-sn-glycerol 3-phosphate + H+ + Octadecanoate (n-C18:0)  (periplasm)

100. Lysophospholipase L1 (2-acylglycerophosphotidate, n-C18:0) (periplasm), EC 3.1.1.5
   1-octadecanoyl-sn-glycerol 3-phosphate + H2O => Glycerol 3-phosphate + H+ + Octadecanoate (n-C18:0)  (periplasm)
   Genes: NP_744467.1

101. Cardiolipin synthase (periplasmic, n-C18:1)
   2 Phosphatidylglycerol (dioctadec-11-enoyl, n-C18:1) <=> Cardiolipin (tetraoctadec-11-enoyl, n-C18:1) + Glycerol  (periplasm)
   Genes: NP_743053.1 or NP_745407.1 or NP_747377.1 or NP_747465.1

102. Cardiolipin hydrolase (periplasm, n-C18:1)
   Cardiolipin (tetraoctadec-11-enoyl, n-C18:1) + H2O => H+ + 1,2-dioctadec-11-enoyl-sn-glycerol 3-phosphate + Phosphatidylglycerol (dioctadec-11-enoyl, n-C18:1)  (periplasm)

103. Phospholipase A2 (phosphatidate, n-C18:1) (periplasm)
   H2O + 1,2-dioctadec-11-enoyl-sn-glycerol 3-phosphate => 1-octadec-11-enoyl-sn-glycerol 3-phosphate + H+ + Octadecenoate (n-C18:1)  (periplasm)

104. Lysophospholipase L1 (2-acylglycerophosphotidate, n-C18:1) (periplasm)
   1-octadec-11-enoyl-sn-glycerol 3-phosphate + H2O => Glycerol 3-phosphate + H+ + Octadecenoate (n-C18:1)  (periplasm)
   Genes: NP_744467.1

105. Phospholipase A2 (phosphatidylglycerol, n-C18:1) (periplasm)
   H2O + Phosphatidylglycerol (dioctadec-11-enoyl, n-C18:1) => 1-Acyl-sn-glycero-3-phosphoglycerol (n-C18:1) + H+ + Octadecenoate (n-C18:1)  (periplasm)

106. Lysophospholipase L1 (2-acylglycerophosphoglycerol, n-C18:1) (periplasm)
   1-Acyl-sn-glycero-3-phosphoglycerol (n-C18:1) + H2O => Glycerophosphoglycerol + H+ + Octadecenoate (n-C18:1)  (periplasm)
   Genes: NP_744467.1

107. Phosphatidylglycerol phosphate phosphatase (periplasm, n-C16:0), EC 3.1.3.27
   H2O + Phosphatidylglycerophosphate (dihexadecanoyl, n-C16:0) => Phosphatidylglycerol (dihexadecanoyl, n-C16:0) + Phosphate  (periplasm)
   Genes: NP_742683.1

108. Phosphatidylglycerol phosphate phosphatase (periplasm, n-C16:1), EC 3.1.3.27
   H2O + Phosphatidylglycerophosphate (dihexadec-9-enoyl, n-C16:1) => Phosphatidylglycerol (dihexadec-9-enoyl, n-C16:1) + Phosphate  (periplasm)
   Genes: NP_742683.1

109. Phosphatidylglycerol phosphate phosphatase (periplasm, n-C18:0), EC 3.1.3.27
   H2O + Phosphatidylglycerophosphate (dioctadecanoyl, n-C18:0) => Phosphatidylglycerol (dioctadecanoyl, n-C18:0) + Phosphate  (periplasm)
   Genes: NP_742683.1

110. Phosphatidylglycerol phosphate phosphatase (periplasm, n-C18:1), EC 3.1.3.27
   H2O + Phosphatidylglycerophosphate (dioctadec-11-enoyl, n-C18:1) => Phosphatidylglycerol (dioctadec-11-enoyl, n-C18:1) + Phosphate  (periplasm)
   Genes: NP_742683.1

111. Phospholipase A1 (phosphatidylethanolamine, n-C14:0) (periplasm)
   H2O + Phosphatidylethanolamine (ditetradecanoyl, n-C14:0) => 2-Acyl-sn-glycero-3-phosphoethanolamine (n-C14:0) + H+ + Tetradecanoate (n-C14:0)  (periplasm)

112. Phospholipase A1 (phosphatidylethanolamine, n-C14:1) (periplasm)
   H2O + Phosphatidylethanolamine (ditetradec-7-enoyl, n-C14:1) => 2-Acyl-sn-glycero-3-phosphoethanolamine (n-C14:1) + H+ + Tetradecenoate (n-C14:1)  (periplasm)

113. Phospholipase A2 (phosphatidylethanolamine, n-C12:0) (periplasm)
   H2O + Phosphatidylethanolamine (didodecanoyl, n-C12:0) => 1-Acyl-sn-glycero-3-phosphoethanolamine (n-C12:0) + Dodecanoate (n-C12:0) + H+  (periplasm)

114. Lysophospholipase L1 (2-acylglycerophosphoethanolamine, n-C12:0) (periplasm)
   1-Acyl-sn-glycero-3-phosphoethanolamine (n-C12:0) + H2O => Dodecanoate (n-C12:0) + Sn-Glycero-3-phosphoethanolamine + H+  (periplasm)
   Genes: NP_744467.1

115. Phospholipase A2 (phosphatidylethanolamine, n-C16:0) (periplasm)
   H2O + Phosphatidylethanolamine (dihexadecanoyl, n-C16:0) => 1-Acyl-sn-glycero-3-phosphoethanolamine (n-C16:0) + H+ + Hexadecanoate (n-C16:0)  (periplasm)

116. Lysophospholipase L1 (2-acylglycerophosphoethanolamine, n-C16:0) (periplasm)
   1-Acyl-sn-glycero-3-phosphoethanolamine (n-C16:0) + H2O => Sn-Glycero-3-phosphoethanolamine + H+ + Hexadecanoate (n-C16:0)  (periplasm)
   Genes: NP_744467.1

117. Phospholipase A2 (phosphatidylethanolamine, n-C18:0) (periplasm)
   H2O + Phosphatidylethanolamine (dioctadecanoyl, n-C18:0) => 1-Acyl-sn-glycero-3-phosphoethanolamine (n-C18:0) + H+ + Octadecanoate (n-C18:0)  (periplasm)

118. Lysophospholipase L1 (2-acylglycerophosphoethanolamine, n-C18:0) (periplasm)
   1-Acyl-sn-glycero-3-phosphoethanolamine (n-C18:0) + H2O => Sn-Glycero-3-phosphoethanolamine + H+ + Octadecanoate (n-C18:0)  (periplasm)
   Genes: NP_744467.1

Subsystem: Glycerophospholipid metabolism